1206733.4 (emmamglass/ProbioticsAndWomensHealth): Nitrotoluene degradation
Organism: Nocardia niigatensis NBRC 100131
4 reactions and 3 genes.
The model file names no subsystems; reactions are grouped by the subsystem or pathway that their identifiers have in BiGG, VMH, KEGG or MetaCyc, so a group may be only a fragment of its pathway.
Gene identifiers with a prefix, such as svt:SVTN_01365, appear to be sequence matches in KEGG and can belong to other species.

- Trinitrotoluene + 2 NADPH + 2 H+ <=> 4-Hydroxylamino-2,6-dinitrotoluene + H2O + 2 NADP in the cytosol. rxn07804 (EC 1.-.-.-), encoded by svt:SVTN_01365 or pmeg:FNZ07_14645.
- 2 NADH + 2 H+ + Trinitrotoluene <=> H2O + 2 NAD + 4-Hydroxylamino-2,6-dinitrotoluene in the cytosol. rxn07807 (EC 1.-.-.-), encoded by svt:SVTN_01365 or pmeg:FNZ07_14645.
- 2 NADH + 2 H+ + Trinitrotoluene <=> 2-Hydroxylamino-4,6-dinitrotoluene + H2O + 2 NAD in the cytosol. rxn07832 (EC 1.-.-.-), encoded by svt:SVTN_01365 or pmeg:FNZ07_14645.
- 2,4-Diamino-6-nitrotoluene + Acetyl-CoA => 4-Acetamido-2-amino-6-nitrotoluene + CoA in the cytosol. acetyl-CoA:2,4-diamino-6-nitrotoluene N-acetyltransferase (EC 2.3.1.5), encoded by msp:Mspyr1_03210.

Genes: svt:SVTN_01365, pmeg:FNZ07_14645, msp:Mspyr1_03210